# Cardiolipin Biosynthesis CL(8:0/11:0/i-12:0/20:0) (SMP0228597)

Organism: Homo sapiens
Category: Metabolite Pathway / Metabolic

## Description
Cardiolipin (CL) is an important component of the inner mitochondrial membrane where it constitutes about 20% of the total lipid composition. It is essential for the optimal function of numerous enzymes that are involved in mitochondrial energy metabolism (Wikipedia). Cardiolipin biosynthesis occurs mainly in the mitochondria, but there also exists an alternative synthesis route for CDP-diacylglycerol that takes place in the endoplasmic reticulum. This second route may supplement this pathway. All membrane-localized enzymes are coloured dark green in the image. First, dihydroxyacetone phosphate (or glycerone phosphate) from glycolysis is used by the cytosolic enzyme glycerol-3-phosphate dehydrogenase [NAD(+)] to synthesize sn-glycerol 3-phosphate. Second, the mitochondrial outer membrane enzyme glycerol-3-phosphate acyltransferase esterifies an acyl-group to the sn-1 position of sn-glycerol 3-phosphate to form 1-acyl-sn-glycerol 3-phosphate (lysophosphatidic acid or LPA). Third, the enzyme 1-acyl-sn-glycerol-3-phosphate acyltransferase converts LPA into phosphatidic acid (PA or 1,2-diacyl-sn-glycerol 3-phosphate) by esterifying an acyl-group to the sn-2 position of the glycerol backbone. PA is then transferred to the inner mitochondrial membrane to continue cardiolipin synthesis. Fourth, magnesium-dependent phosphatidate cytidylyltransferase catalyzes the conversion of PA into CDP-diacylglycerol. Fifth, CDP-diacylglycerol--glycerol-3-phosphate 3-phosphatidyltransferase synthesizes phosphatidylglycerophosphate (PGP). Sixth, phosphatidylglycerophosphatase and protein-tyrosine phosphatase dephosphorylates PGP to form phosphatidylglycerol (PG). Last, cardiolipin synthase catalyzes the synthesis of cardiolipin by transferring a phosphatidyl group from a second CDP-diacylglycerol to PG. It requires a divalent metal cation cofactor.

## Reactions among these elements
1. Dihydroxyacetone phosphate + NADH => Glycerol 3-phosphate + NAD; catalysed by Glycerol-3-phosphate dehydrogenase [NAD(+)], cytoplasmic (GPD1)
2. Octanoyl-CoA + Glycerol 3-phosphate => Coenzyme A + LysoPA(8:0/0:0); catalysed by Glycerol-3-phosphate acyltransferase (GPAM)

## Proteins
Glycerol-3-phosphate dehydrogenase [NAD(+)], cytoplasmic (GPD1, P21695); 1-Acyl-sn-glycerol-3-phosphate acyltransferase epsilon (AGPAT5, Q9NUQ2); Phosphatidate cytidylyltransferase 2 (CDS2, O95674); CDP-diacylglycerol--glycerol-3-phosphate 3-phosphatidyltransferase, mitochondrial (PGS1, Q32NB8); Phosphatidylglycerophosphatase and protein-tyrosine phosphatase 1 (PTPMT1, Q8WUK0); Cardiolipin synthase (CRLS1, Q9UJA2); Glycerol-3-phosphate acyltransferase

## Genes in the diagram
GPAM

## Metabolites
Coenzyme A; Cytidine monophosphate; Cytidine triphosphate; Dihydroxyacetone phosphate; Glycerol 3-phosphate; Hydrogen Ion; LysoPA(8:0/0:0); NAD; NADH; Octanoyl-CoA; PG(16:0/16:0); Phosphate; Pyrophosphate; Undecanoyl-CoA; Water

## References
PMID 16678169, PMID 21173190, PMID 22409430, PMID 18238778, PMID 16460752, PMID 24549054, PMID 7772607, PMID 14702039, PMID 17974005